Eggerthella lenta DSM 11767 (maitevs/proyecto_redes): Xenobiotics metabolism
Organism: Eggerthella lenta
18 reactions and 16 genes.
The model file names no subsystems; reactions are grouped by the subsystem or pathway that their identifiers have in BiGG, VMH, KEGG or MetaCyc, so a group may be only a fragment of its pathway.

reaction | equation | compartment | EC | gene rule | PMID
Trichloroethanol:NAD+ Oxidoreductase | H+ + Chloral Hydrate + NADH => H2O + Trichloroethanol + NAD+ | cytosol | - | Eggerthella_lenta_DSM11767_CDS_694_CDS or Eggerthella_lenta_DSM11767_CDS_694 | -
2-carboxybenzaldehyde dehydrogenase | H2O + NAD+ + O-Formylbenzoic acid <=> 2 H+ + NADH + Phthalate | cytosol | - | Eggerthella_lenta_DSM11767_CDS_2753_CDS or Eggerthella_lenta_DSM11767_CDS_2753 | -
Cis-3-Chloro-2-propene-1-ol:NAD+ oxidoreductase | Cis-3-chloro-2-propene-1-ol + NAD+ <=> Cis-3-chloroallyl aldehyde + H+ + NADH | cytosol | - | Eggerthella_lenta_DSM11767_CDS_694_CDS or Eggerthella_lenta_DSM11767_CDS_694 | -
5-deoxy-5-fluorocytidine aminohydrolase | 5-Deoxy-5-fluorocytidine + H2O + H+ <=> 5-Deoxy-5-fluorouridine + Ammonium | cytosol | - | Eggerthella_lenta_DSM11767_CDS_1778_CDS or Eggerthella_lenta_DSM11767_CDS_1778 | -
Formaldehyde:NAD+ oxidoreductase (mycothiol-formylating) | Formaldehyde + Mycothiol + NAD+ <=> H+ + NADH + S-Formylmycothiol | cytosol | - | Eggerthella_lenta_DSM11767_CDS_2753_CDS or Eggerthella_lenta_DSM11767_CDS_2753 | -
5-fluorouridine monophosphate:diphosphate phospho-alpha-D-ribosyl-transferase | 5-Fluorouracil + 5-Phospho-alpha-D-ribose 1-diphosphate <=> 5-Fluorouridine monophosphate + Diphosphate | cytosol | - | Eggerthella_lenta_DSM11767_CDS_493 or Eggerthella_lenta_DSM11767_CDS_493_CDS or Eggerthella_lenta_DSM11767_CDS_2575_CDS or Eggerthella_lenta_DSM11767_CDS_2575 | -
ATP:guanidinoethyyl-methyl-phosphate phosphotransferase | ATP-energy + Guanidinoethyl methyl phosphate <=> ADP + H+ + N-Phosphoguanidinoethyl methyl phosphate | cytosol | - | Eggerthella_lenta_DSM11767_CDS_2580 or Eggerthella_lenta_DSM11767_CDS_2580_CDS | -
4-Hydroxymethylsalicylaldehyde: NAD+ Oxidoreductase | 2-Hydroxy-4-hydroxymethyl-benzaldehyde + H2O + NAD+ <=> 4-Hydroxymethylsalicylate + 2 H+ + NADH | cytosol | - | Eggerthella_lenta_DSM11767_CDS_2753_CDS or Eggerthella_lenta_DSM11767_CDS_2753 | -
1-Hydroxy-2-naphthaldehyde: NAD+ Oxidoreductase | 1-Hydroxy-2-naphthaldehyde + H2O + NAD+ <=> 1-Hydroxy-2-naphthoate + 2 H+ + NADH | cytosol | - | Eggerthella_lenta_DSM11767_CDS_2753_CDS or Eggerthella_lenta_DSM11767_CDS_2753 | -
4-hydroxy-5-phenyltetrahydro-1,3-oxazin-2-one:NAD+ oxidoreductase | 4-Hydroxy-5-phenyltetrahydro-1,3-oxazin-2-one + NAD+ <=> 5-Phenyl-1,3-oxazinane-2,4-dione + H+ + NADH | cytosol | - | Eggerthella_lenta_DSM11767_CDS_694_CDS or Eggerthella_lenta_DSM11767_CDS_694 | -
3-Methylsalicylaldehyde: NAD+ Oxidoreductase | H2O + 2-Hydroxy-3-methylbenzaldehyde + NAD+ <=> 3-Methylsalicylate + 2 H+ + NADH | cytosol | - | Eggerthella_lenta_DSM11767_CDS_2753_CDS or Eggerthella_lenta_DSM11767_CDS_2753 | -
1-Naphthaldehyde: NAD+ Oxidoreductase | 1-Naphthaldehyde + H2O + NAD+ <=> Alpha-Naphthoic acid + 2 H+ + NADH | cytosol | - | Eggerthella_lenta_DSM11767_CDS_2753_CDS or Eggerthella_lenta_DSM11767_CDS_2753 | -
2-Naphthaldehyde: NAD+ Oxidoreductase | 2-Naphthaldehyde + H2O + NAD+ <=> Beta-Naphthoic acid + 2 H+ + NADH | cytosol | - | Eggerthella_lenta_DSM11767_CDS_2753 or Eggerthella_lenta_DSM11767_CDS_2753_CDS | -
2-phenyl-1,3-propanediol monocarbamate:NAD+ oxidoreductase | 2-Phenyl-1,3-propanediol monocarbamate + NAD+ <=> 3-Carbamoyl-2-phenylpropionaldehyde + H+ + NADH | cytosol | - | Eggerthella_lenta_DSM11767_CDS_694_CDS or Eggerthella_lenta_DSM11767_CDS_694 | -
Trans-3-Chloro-2-propene-1-ol:NAD+ oxidoreductase | NAD+ + Trans-3-chloro-2-propene-1-ol <=> H+ + NADH + Trans-3-chloroallyl aldehyde | cytosol | - | Eggerthella_lenta_DSM11767_CDS_694 or Eggerthella_lenta_DSM11767_CDS_694_CDS | -
ATP:viomycin O-phosphotransferase | ATP-energy + Viomycin <=> ADP + H+ + O-Phosphoviomycin | cytosol | - | Eggerthella_lenta_DSM11767_CDS_2138 or Eggerthella_lenta_DSM11767_CDS_2138_CDS | -
Paraoxon Hydrolase | H2O + Paraoxon <=> 2 H+ + 4-nitrophenolate + Diethylphosphoric acid | cytosol | - | Eggerthella_lenta_DSM11767_CDS_872_CDS or Eggerthella_lenta_DSM11767_CDS_872 | -
Parathion Hydrolase | H2O + Parathion <=> 4-nitrophenolate + Diethylthiophosphoric acid + 2 H+ | cytosol | - | Eggerthella_lenta_DSM11767_CDS_872_CDS or Eggerthella_lenta_DSM11767_CDS_872 | -

Genes: Eggerthella_lenta_DSM11767_CDS_694_CDS, Eggerthella_lenta_DSM11767_CDS_694, Eggerthella_lenta_DSM11767_CDS_2753_CDS, Eggerthella_lenta_DSM11767_CDS_2753, Eggerthella_lenta_DSM11767_CDS_1778_CDS, Eggerthella_lenta_DSM11767_CDS_1778, Eggerthella_lenta_DSM11767_CDS_493, Eggerthella_lenta_DSM11767_CDS_493_CDS, Eggerthella_lenta_DSM11767_CDS_2575_CDS, Eggerthella_lenta_DSM11767_CDS_2575, Eggerthella_lenta_DSM11767_CDS_2580, Eggerthella_lenta_DSM11767_CDS_2580_CDS, Eggerthella_lenta_DSM11767_CDS_2138, Eggerthella_lenta_DSM11767_CDS_2138_CDS, Eggerthella_lenta_DSM11767_CDS_872_CDS, Eggerthella_lenta_DSM11767_CDS_872